SRR22360842_bin.8 (ParkinsonLab/Chicken_microbiome): sucrose degradation II (sucrose synthase)
Organism: an organism or community that the file does not name
6 reactions and 2 genes.

1. UTP:alpha-D-glucose-1-phosphate uridylyltransferase (rxn00213_c0), EC 2.7.7.64, 2.7.7.9
   UTP + Glucose-1-phosphate ⇌ PPi + UDP-glucose  (cytosol)
   Genes: k141_21485_615_1451

2. alpha-D-Glucose 1-phosphate 1,6-phosphomutase (rxn00704_c0), EC 5.4.2.2, 2.7.5.1
   Glucose-1-phosphate ⇌ D-glucose-6-phosphate  (cytosol)
   Genes: k141_86029_1495_5

3. D-Ribose 1,5-phosphomutase (rxn00778_c0), EC 5.4.2.2, 2.7.5.1
   Ribose 1-phosphate ⇌ ribose-5-phosphate  (cytosol)
   Genes: k141_86029_1495_5

4. alpha-D-Hexose 1-phosphate 1,6-phosphomutase (rxn02379_c0), EC 5.4.2.2, 2.7.5.1
   alpha-D-Hexose 1-phosphate ⇌ alpha-D-Hexose 6-phosphate  (cytosol)
   Genes: k141_86029_1495_5

5. alpha-D-glucose 1,6-phosphomutase (rxn12204_c0), EC 5.4.2.2, 2.7.5.1
   Glucose-1-phosphate ⇌ beta-D-Glucose 6-phosphate  (cytosol)
   Genes: k141_86029_1495_5

6. D-Ribose 1,5-phosphomutase (rxn15115_c0), EC 5.4.2.2, 2.7.5.1
   Ribose 1-phosphate ⇌ alpha-D-Ribose 5-phosphate  (cytosol)
   Genes: k141_86029_1495_5